Citric acid cycle in Staphylococcus intermedius
Subsystem of Staphylococcus_intermedius_ATCC_27335 (opencobra/cobratoolbox), a genome-scale metabolic model of Staphylococcus intermedius. It holds 6 reactions and 3 genes.

1. fumarate reductase
   Fumarate + Menaquinol 8 => Menaquinone 8 + Succinate  (cytosol)

2. fumarate reductase, EC 1.3.99.1
   Fumarate + 2-Demethylmenaquinol 8 => 2-Demethylmenaquinone 8 + Succinate  (cytosol)

3. fumarate reductase
   Fumarate + Ubiquinol-8 => Ubiquinone-8 + Succinate  (cytosol)

4. malic enzyme (NAD), EC 1.1.1.38, 1.1.1.39
   NAD+ + (S)-malate(2-) => NADH + CO2 + pyruvate  (cytosol)
   Genes: g.31991.CDS.1024

5. ITP oxaloacetate carboxy lyase adding ITP phosphoenolpyruvate forming, irreversible
   Oxaloacetate + ITP(3-) => CO2 + Phosphoenolpyruvate + IDP(3-)  (cytosol)
   Genes: g.31991.CDS.1561

6. phosphoenolpyruvate carboxykinase, EC 4.1.1.49
   ATP + Oxaloacetate => ADP + CO2 + Phosphoenolpyruvate  (cytosol)
   Genes: g.31991.CDS.550